One subsystem of 203.100 (emmamglass/Bacterial_Pathogens_GENRE_Database), a genome-scale metabolic model of Campylobacter rectus: 7 reactions and 10 genes.
The model file names no subsystems; reactions are grouped by the subsystem or pathway that their identifiers have in BiGG, VMH, KEGG or MetaCyc, so a group may be only a fragment of its pathway.
Gene identifiers with a prefix, such as tep:TepRe1_0383, appear to be sequence matches in KEGG and can belong to other species.

1. [Poly-N-Acetyl-D-Glucosaminyl-(1->4)-(N-Acetyl-D-Muramoylpentapeptide)]-Diphosphoundecaprenol:[N-Acetyl-D-Glucosaminyl-(1->4)-N-Acetyl-D-Muramoylpentapeptide]-Diphosphoundecaprenol Polysaccharidetransferase, EC 2.4.1.129
   Bactoprenyl diphosphate → Undecaprenyl-diphospho-N-acetylmuramoyl--N-acetylglucosamine-L-ala-D-glu-meso-2-6-diaminopimeloyl-D-ala-D-ala  (cytosol)
   Genes: tep:TepRe1_0383 or nio:NITINOP_1542 or cpy:Cphy_1337 or ccl:Clocl_3308

2. Udp-N-Acetyl-D-Glucosamine:Undecaprenyl-Diphospho-N-Acetylmuramoyl-L-Alanyl-Gamma-D-Glutamyl-Meso-2,6-Diaminopimeloyl-D-Alanyl-D-Alanine 4-Beta-N-Acetylglucosaminlytransferase, EC 2.4.1.227
   Undecaprenyl-diphospho-N-acetylmuramoyl-L-alanyl-D-glutamyl-meso-2-6-diaminopimeloyl-D-alanyl-D-alanine + UDP-N-acetylglucosamine ⇌ Undecaprenyl-diphospho-N-acetylmuramoyl--N-acetylglucosamine-L-ala-D-glu-meso-2-6-diaminopimeloyl-D-ala-D-ala + UDP  (cytosol)
   Genes: crx:CRECT_1179

3. Udp-N-Acetylmuramoyl-L-Alanyl-D-Glutamyl-L-Lysine:Alanyl-D-Alanine Ligase (Adp-Forming), EC 6.3.2.10
   UDP-N-acetylmuramoyl-L-alanyl-D-glutamyl-L-lysine + ATP + Ala-Ala ⇌ UDP-N-acetylmuramoyl-L-alanyl-D-glutamyl-L-lysyl-D-alanyl-D-alanine + ADP + Phosphate + H+  (cytosol)
   Genes: net:Neut_0908 or hmo:HM1_1592 or crx:CRECT_1182

4. Undecaprenyl-diphosphate phosphohydrolase, EC 3.6.1.27
   Bactoprenyl diphosphate + H2O → Phosphate + 2 H+ + Undecaprenylphosphate  (cytosol)
   Genes: crx:CRECT_0122

5. Udpmurac(Oyl-L-Ala-D-Gamma-Glu-L-Lys-D-Ala-D-Ala):Undecaprenyl-Phosphate Phospho-N-Acetylmuramoyl-Pentapeptide-Transferase, EC 2.7.8.13
   UDPMurAc(oyl-L-Ala-D-gamma-Glu-L-Lys-D-Ala-D-Ala) + Undecaprenylphosphate ⇌ MurAc(oyl-L-Ala-D-gamma-Glu-L-Lys-D-Ala-D-Ala)-diphospho- undecaprenol + UMP  (cytosol)
   Genes: crx:CRECT_1950

6. Udp-N-Acetylmuramoyl-L-Alanyl-Gamma-D-Glutamyl-Meso-2,6-Diaminopimeloyl-D-Alanyl-D-Alanine:Undecaprenyl-Phosphate Phospho-N-Acetylmuramoyl-Pentapeptide-Transferase, EC 2.7.8.13
   Undecaprenylphosphate + UDP-N-acetylmuramoyl-L-alanyl-D-glutamyl-6-carboxy-L-lysyl-D-alanyl- D-alanine ⇌ UMP + Undecaprenyl-diphospho-N-acetylmuramoyl-L-alanyl-D-glutamyl-meso-2-6-diaminopimeloyl-D-alanyl-D-alanine  (cytosol)
   Genes: crx:CRECT_1950

7. Udp-N-Acetyl-D-Glucosamine:N-Acetyl-Alpha-D-Muramyl(Oyl-L-Ala-Gamma-D-Glu-L-Lys-D-Ala-D-Ala)-Diphosphoundecaprenol 4-Beta-N-Acetylglucosaminlytransferase, EC 2.4.1.227
   MurAc(oyl-L-Ala-D-gamma-Glu-L-Lys-D-Ala-D-Ala)-diphospho- undecaprenol + UDP-N-acetylglucosamine ⇌ Undecaprenyl-diphospho-N-acetylmuramoyl-(N-acetylglucosamine)-L-alanyl-gamma-D-glutamyl-L-lysyl-D-alanyl-D-alanine + UDP  (cytosol)
   Genes: crx:CRECT_1179

Subsystem: Peptidoglycan biosynthesis